Transport, periplasmatic in Salmonella enterica subsp enterica serovar Typhimurium str STm4 (part 1 of 2)
Subsystem of AGORA2 Salmonella enterica subsp enterica serovar Typhimurium str STm4, a genome-scale metabolic model of Salmonella enterica subsp enterica serovar Typhimurium str STm4, version 2.01. It holds 441 reactions.

- (S)-propane-1,2-diol [extracellular space] <-> (S)-propane-1,2-diol [periplasm]. (S)-propane-1,2-diol diffusion extracellular to periplasm, no gene assigned.
- (S)-propane-1,2-diol [periplasm] <-> (S)-propane-1,2-diol [cytosol]. S-Propane-1,2-diol facilitated transport, periplasmatic, no gene assigned.
- 1,5-Diaminopentane [extracellular space] <-> 1,5-Diaminopentane [periplasm]. 1,5-Diaminopentane diffusion extracellular to periplasm, no gene assigned.
- 1,5-Diaminopentane [cytosol] + H+ [periplasm] + L-lysine [periplasm] <-> 1,5-Diaminopentane [periplasm] + H+ [cytosol] + L-lysine [cytosol]. Lysine/Cadaverine antiporter, periplasmatic, no gene assigned.
- H+ [periplasm] + L-lysine [periplasm] <-> H+ [cytosol] + L-lysine [cytosol]. L-lysine reversible transport via proton symport, periplasmatic, no gene assigned.
- H+ [periplasm] + L-lysine [cytosol] -> H+ [cytosol] + L-lysine [periplasm]. L-lysine transport out via proton antiport (cytoplasm to extracellular), periplasmatic, no gene assigned.
- L-lysine [extracellular space] <-> L-lysine [periplasm]. L-lysine diffusion extracellular to periplasm, no gene assigned.
- 1,5-Diaminopentane [cytosol] -> 1,5-Diaminopentane [periplasm]. 1,5-Diaminopentane (cadaverine) export, periplasmatic, no gene assigned.
- 2-Dehydro-3-deoxy-D-gluconate [extracellular space] <-> 2-Dehydro-3-deoxy-D-gluconate [periplasm]. 2-Dehydro-3-deoxy-D-gluconate diffusion extracellular to periplasm, no gene assigned.
- 2-Dehydro-3-deoxy-D-gluconate [periplasm] + H+ [periplasm] <-> 2-Dehydro-3-deoxy-D-gluconate [cytosol] + H+ [cytosol]. 2-dehydro-3-deoxy-D-gluconate transport via proton symport, reversible, periplasmatic, no gene assigned.
- 2-Demethylmenaquinone 8 [extracellular space] <-> 2-Demethylmenaquinone 8 [periplasm]. 2-Demethylmenaquinone 8 diffusion extracellular to periplasm, no gene assigned.
- 2-Demethylmenaquinone 8 [periplasm] + ATP [cytosol] + H2O [cytosol] -> 2-Demethylmenaquinone 8 [cytosol] + ADP [cytosol] + H+ [cytosol] + phosphate [cytosol]. 2-Demethylmenaquinone 8 uptake via ABC transporter, periplasmatic, no gene assigned.
- (3,4-dihydroxyphenyl)acetate [extracellular space] <-> (3,4-dihydroxyphenyl)acetate [periplasm]. (3,4-dihydroxyphenyl)acetate diffusion extracellular to periplasm, no gene assigned.
- (3,4-dihydroxyphenyl)acetate [periplasm] + H+ [periplasm] <-> (3,4-dihydroxyphenyl)acetate [cytosol] + H+ [cytosol]. (3,4-dihydroxyphenyl)acetate transport in via proton symport reversible, periplasmatic, no gene assigned.
- L-dopa [extracellular space] <-> L-dopa [periplasm]. L-dopa diffusion extracellular to periplasm, no gene assigned.
- L-dopa [periplasm] + Dopamine [cytosol] <-> L-dopa [cytosol] + Dopamine [periplasm]. L-Dopa/Dopamine antiport, periplasmatic, no gene assigned.
- Dopamine [extracellular space] <-> Dopamine [periplasm]. Dopamine diffusion extracellular to periplasm, no gene assigned.
- 3-Hydroxyphenylacetate [extracellular space] <-> 3-Hydroxyphenylacetate [periplasm]. 3-Hydroxyphenylacetate diffusion extracellular to periplasm, no gene assigned.
- 3-Hydroxyphenylacetate [periplasm] + H+ [periplasm] <-> 3-Hydroxyphenylacetate [cytosol] + H+ [cytosol]. 3-Hydroxyphenylacetate transport in via proton symport reversible, periplasmatic, no gene assigned.
- 4-Aminobutanoate [extracellular space] <-> 4-Aminobutanoate [periplasm]. 4-Aminobutanoate diffusion extracellular to periplasm, no gene assigned.
- 4-Aminobutanoate [periplasm] + H+ [periplasm] <-> 4-Aminobutanoate [cytosol] + H+ [cytosol]. Transport of 4-Aminobutyrate  via Proton Symport, Reversible, periplasmatic, no gene assigned.
- (4-hydroxyphenyl)acetaldehyde [extracellular space] <-> (4-hydroxyphenyl)acetaldehyde [periplasm]. (4-hydroxyphenyl)acetaldehyde diffusion extracellular to periplasm, no gene assigned.
- (4-hydroxyphenyl)acetaldehyde [periplasm] + H+ [periplasm] <-> (4-hydroxyphenyl)acetaldehyde [cytosol] + H+ [cytosol]. (4-hydroxyphenyl)acetaldehyde transport in via proton symport reversible, periplasmatic, no gene assigned.
- 5-Aminosalicylic Acid (Mesalamine) [extracellular space] <-> 5-Aminosalicylic Acid (Mesalamine) [periplasm]. 5-aminosalicylic acid (Mesalamine) diffusion extracellular to periplasm, no gene assigned.
- 5-Aminosalicylic Acid (Mesalamine) [periplasm] <-> 5-Aminosalicylic Acid (Mesalamine) [cytosol]. 5-aminosalicylic acid permease, periplasmatic, no gene assigned.
- 5-Fluorouracil [extracellular space] <-> 5-Fluorouracil [periplasm]. 5-Fluorouracil diffusion extracellular to periplasm, no gene assigned.
- 5-Fluorouracil [periplasm] <-> 5-Fluorouracil [cytosol]. 5-Fluorouracil transport via Faciliated Diffusion, periplasmatic, no gene assigned.
- 7-Aminoclonazepam [extracellular space] <-> 7-Aminoclonazepam [periplasm]. 7-Aminoclonazepam diffusion extracellular to periplasm, no gene assigned.
- N-Acetyl-5-Aminosalicylic Acid [cytosol] <-> N-Acetyl-5-Aminosalicylic Acid [periplasm]. N-Acetyl-5-Aminosalicylic Acid permease, periplasmatic, no gene assigned.
- N-Acetyl-5-Aminosalicylic Acid [extracellular space] <-> N-Acetyl-5-Aminosalicylic Acid [periplasm]. N-Acetyl-5-Aminosalicylic Acid diffusion extracellular to periplasm, no gene assigned.
- Acetaldehyde [extracellular space] <-> Acetaldehyde [periplasm]. acetaldehyde diffusion extracellular to periplasm, no gene assigned.
- Acetaldehyde [periplasm] <-> Acetaldehyde [cytosol]. Acetaldehyde Reversible Transport, periplasmatic, no gene assigned.
- N-acetyl-D-glucosamine [extracellular space] <-> N-acetyl-D-glucosamine [periplasm]. N-acetyl-D-glucosamine diffusion extracellular to periplasm, no gene assigned.
- N-acetyl-D-glucosamine [periplasm] + H+ [periplasm] -> N-acetyl-D-glucosamine [cytosol] + H+ [cytosol]. N-acetylglucosamine transport via proton symport irreversible, periplasmatic, no gene assigned.
- N-acetyl-D-glucosamine [periplasm] + Phosphoenolpyruvate [cytosol] -> N-acetyl-D-glucosamine 6-phosphate(2-) [cytosol] + Pyruvate [cytosol]. N-Acetyl-D-glucosamine transport via PEP:Pyr PTS, periplasmatic, no gene assigned.
- H+ [periplasm] + Pyruvate [periplasm] <-> H+ [cytosol] + Pyruvate [cytosol]. Transport of Pyruvate Reversible via Proton Symport, periplasmatic, no gene assigned.
- N-Acetylisoniazid [cytosol] <-> N-Acetylisoniazid [periplasm]. N-Acetylisoniazid permease, periplasmatic, no gene assigned.
- N-Acetylisoniazid [extracellular space] <-> N-Acetylisoniazid [periplasm]. N-Acetylisoniazid diffusion extracellular to periplasm, no gene assigned.
- N-acetylneuraminate [extracellular space] <-> N-acetylneuraminate [periplasm]. N-acetylneuraminate diffusion extracellular to periplasm, no gene assigned.
- N-acetylneuraminate [periplasm] + ATP [cytosol] + H2O [cytosol] -> N-acetylneuraminate [cytosol] + ADP [cytosol] + H+ [cytosol] + phosphate [cytosol]. N-acetylneuraminic acid uptake via ABC transporter, periplasmatic, no gene assigned.
- Acetate [extracellular space] <-> Acetate [periplasm]. acetate diffusion extracellular to periplasm, no gene assigned.
- Acetate [periplasm] <-> Acetate [cytosol]. acetate transporter, periplasmatic, no gene assigned.
- Adenine [extracellular space] <-> Adenine [periplasm]. Adenine diffusion extracellular to periplasm, no gene assigned.
- Adenosine [extracellular space] <-> Adenosine [periplasm]. Adenosine diffusion extracellular to periplasm, no gene assigned.
- Adenosine [periplasm] + H+ [periplasm] <-> Adenosine [cytosol] + H+ [cytosol]. Adenosine Transport Cnt3, periplasmatic, no gene assigned.
- Adenosylcobalamin [extracellular space] <-> Adenosylcobalamin [periplasm]. Adenosylcobalamin diffusion extracellular to periplasm, no gene assigned.
- Adenosylcobalamin [periplasm] + ATP [cytosol] + H2O [cytosol] -> Adenosylcobalamin [cytosol] + ADP [cytosol] + H+ [cytosol] + phosphate [cytosol]. Adenosylcobalamin transport via ABC system, periplasmatic, no gene assigned.
- Adenosylcobalamin [cytosol] -> Adenosylcobalamin [periplasm]. Release of B12 by SIMPle Diffusion, periplasmatic, no gene assigned.
- 2-Oxoglutarate [extracellular space] <-> 2-Oxoglutarate [periplasm]. 2-Oxoglutarate diffusion extracellular to periplasm, no gene assigned.
- 2-Oxoglutarate [periplasm] + H+ [periplasm] <-> 2-Oxoglutarate [cytosol] + H+ [cytosol]. 2-oxoglutarate reversible transport via symport, periplasmatic, no gene assigned.
- L-alanyl-L-aspartate [extracellular space] <-> L-alanyl-L-aspartate [periplasm]. L-alanyl-L-aspartate diffusion extracellular to periplasm, no gene assigned.
- L-alanyl-L-aspartate [periplasm] + ATP [cytosol] + H2O [cytosol] -> ADP [cytosol] + L-alanyl-L-aspartate [cytosol] + H+ [cytosol] + phosphate [cytosol]. L-alanyl-L-aspartate transport via ABC system, periplasmatic, no gene assigned.
- L-alanyl-L-glutamine [extracellular space] <-> L-alanyl-L-glutamine [periplasm]. L-alanyl-L-glutamine diffusion extracellular to periplasm, no gene assigned.
- L-alanyl-L-glutamine [periplasm] + ATP [cytosol] + H2O [cytosol] -> ADP [cytosol] + L-alanyl-L-glutamine [cytosol] + H+ [cytosol] + phosphate [cytosol]. L-alanyl-L-glutamine transport via ABC system, periplasmatic, no gene assigned.
- L-alanyl-L-glutamate [extracellular space] <-> L-alanyl-L-glutamate [periplasm]. L-alanyl-L-glutamate diffusion extracellular to periplasm, no gene assigned.
- L-alanyl-L-glutamate [periplasm] + ATP [cytosol] + H2O [cytosol] -> ADP [cytosol] + L-alanyl-L-glutamate [cytosol] + H+ [cytosol] + phosphate [cytosol]. L-alanyl-L-glutamate transport via ABC system, periplasmatic, no gene assigned.
- L-alanylglycine [extracellular space] <-> L-alanylglycine [periplasm]. L-alanylglycine diffusion extracellular to periplasm, no gene assigned.
- L-alanylglycine [periplasm] + ATP [cytosol] + H2O [cytosol] -> ADP [cytosol] + L-alanylglycine [cytosol] + H+ [cytosol] + phosphate [cytosol]. L-alanylglycine transport via ABC system, periplasmatic, no gene assigned.
- L-alanyl-L-histidine [extracellular space] <-> L-alanyl-L-histidine [periplasm]. L-alanyl-L-histidine diffusion extracellular to periplasm, no gene assigned.
- L-alanyl-L-histidine [periplasm] + ATP [cytosol] + H2O [cytosol] -> ADP [cytosol] + L-alanyl-L-histidine [cytosol] + H+ [cytosol] + phosphate [cytosol]. L-alanyl-L-histidine transport via ABC system, periplasmatic, no gene assigned.
- L-alanyl-L-leucine [extracellular space] <-> L-alanyl-L-leucine [periplasm]. L-alanyl-L-leucine diffusion extracellular to periplasm, no gene assigned.
- L-alanyl-L-leucine [periplasm] + ATP [cytosol] + H2O [cytosol] -> ADP [cytosol] + L-alanyl-L-leucine [cytosol] + H+ [cytosol] + phosphate [cytosol]. L-alanyl-L-leucine transport via ABC system, periplasmatic, no gene assigned.
- L-alanyl-L-threonine [extracellular space] <-> L-alanyl-L-threonine [periplasm]. L-alanyl-L-threonine diffusion extracellular to periplasm, no gene assigned.
- L-alanyl-L-threonine [periplasm] + ATP [cytosol] + H2O [cytosol] -> ADP [cytosol] + L-alanyl-L-threonine [cytosol] + H+ [cytosol] + phosphate [cytosol]. L-alanyl-L-threonine transport via ABC system, periplasmatic, no gene assigned.
- D-alanine [extracellular space] <-> D-alanine [periplasm]. D-alanine diffusion extracellular to periplasm, no gene assigned.
- D-alanine [periplasm] + H+ [periplasm] <-> D-alanine [cytosol] + H+ [cytosol]. D-Alanine Transport via Proton Symport, periplasmatic, no gene assigned.
- L-alanine [extracellular space] <-> L-alanine [periplasm]. L-alanine diffusion extracellular to periplasm, no gene assigned.
- L-alanine [periplasm] <-> L-alanine [cytosol]. Transport of Alanine via Pat4, periplasmatic, no gene assigned.
- L-alanine [periplasm] + H+ [periplasm] -> L-alanine [cytosol] + H+ [cytosol]. L-alanine transport in via proton symport, periplasmatic, no gene assigned.
- Allantoin [extracellular space] <-> Allantoin [periplasm]. Allantoin diffusion extracellular to periplasm, no gene assigned.
- Allantoin [periplasm] + H+ [periplasm] <-> Allantoin [cytosol] + H+ [cytosol]. Allatoin transport in via proton symport, periplasmatic, no gene assigned.
- 7-Amino Nitrozepam [extracellular space] <-> 7-Amino Nitrozepam [periplasm]. 7-Amino Nitrozepam diffusion extracellular to periplasm, no gene assigned.
- Arabinotriose [extracellular space] <-> Arabinotriose [periplasm]. Arabinotriose diffusion extracellular to periplasm, no gene assigned.
- L-arabinose [extracellular space] <-> L-arabinose [periplasm]. L-arabinose diffusion extracellular to periplasm, no gene assigned.
- L-arabinose [periplasm] + ATP [cytosol] + H2O [cytosol] -> ADP [cytosol] + L-arabinose [cytosol] + H+ [cytosol] + phosphate [cytosol]. L-arabinose transport via ABC system, periplasmatic (EC 3.6.3.17), no gene assigned.
- Arbutin [extracellular space] <-> Arbutin [periplasm]. Arbutin diffusion extracellular to periplasm, no gene assigned.
- Arbutin [periplasm] + Phosphoenolpyruvate [cytosol] -> Arbutin 6-phosphate [cytosol] + Pyruvate [cytosol]. arbutin transport via PEP:Pyr PTS, periplasmatic, no gene assigned.
- L-arginine [extracellular space] <-> L-arginine [periplasm]. L-arginine diffusion extracellular to periplasm, no gene assigned.
- L-arginine [periplasm] + Ornithine [cytosol] <-> L-arginine [cytosol] + Ornithine [periplasm]. Y+Lat2 Utilized Transport, periplasmatic, no gene assigned.
- ATP [cytosol] + H2O [cytosol] + Ornithine [periplasm] -> ADP [cytosol] + H+ [cytosol] + Ornithine [cytosol] + phosphate [cytosol]. ornithine transport via ABC system, periplasmatic (EC 3.6.3.21), no gene assigned.
- H+ [periplasm] + Ornithine [periplasm] <-> H+ [cytosol] + Ornithine [cytosol]. orntithine reversible transport in via proton symport, periplasmatic, no gene assigned.
- Ornithine [cytosol] + Putrescine [periplasm] <-> Ornithine [periplasm] + Putrescine [cytosol]. putrescine/ornithine antiporter, periplasmatic, no gene assigned.
- Ornithine [extracellular space] <-> Ornithine [periplasm]. Ornithine diffusion extracellular to periplasm, no gene assigned.
- L-aspartate [extracellular space] <-> L-aspartate [periplasm]. L-aspartate diffusion extracellular to periplasm, no gene assigned.
- L-aspartate [periplasm] + ATP [cytosol] + H2O [cytosol] -> ADP [cytosol] + L-aspartate [cytosol] + H+ [cytosol] + phosphate [cytosol]. L-aspartate transport via ABC system, periplasmatic (EC 3.6.3.21), no gene assigned.
- L-aspartate [periplasm] + 2 H+ [periplasm] -> L-aspartate [cytosol] + 2 H+ [cytosol]. Aspartate transport via proton symport (2 H) irreversible, periplasmatic, no gene assigned.
- L-aspartate [periplasm] + 3 H+ [periplasm] -> L-aspartate [cytosol] + 3 H+ [cytosol]. L-asparate transport via proton symport (3 H), periplasmatic, no gene assigned.
- (R)-3-hydroxybutyrate [extracellular space] <-> (R)-3-hydroxybutyrate [periplasm]. (R)-3-hydroxybutyrate diffusion extracellular to periplasm, no gene assigned.
- (R)-3-hydroxybutyrate [periplasm] <-> (R)-3-hydroxybutyrate [cytosol]. Transport of (R)-3-hydroxybutanoate [extraorganism-cytosol](passive), periplasmatic, no gene assigned.
- Benzamide [periplasm] + H+ [periplasm] <-> Benzamide [cytosol] + H+ [cytosol]. Benzamide transport via proton symport, periplasm, no gene assigned.
- benzoate [cytosol] -> benzoate [periplasm]. beta-glucuronidase reaction product export Benzoate, periplasmatic, no gene assigned.
- benzoate [extracellular space] <-> benzoate [periplasm]. benzoate diffusion extracellular to periplasm, no gene assigned.
- chenodeoxycholate [extracellular space] <-> chenodeoxycholate [periplasm]. chenodeoxycholate diffusion extracellular to periplasm, no gene assigned.
- calcium(2+) [extracellular space] <-> calcium(2+) [periplasm]. calcium(2+) diffusion extracellular to periplasm (EC 3.6.3.8), no gene assigned.
- calcium(2+) [periplasm] + H+ [cytosol] -> calcium(2+) [cytosol] + H+ [periplasm]. Calcium transport via proton antiport, irreversible, periplasmatic, no gene assigned.
- Cob(I)alamin [extracellular space] <-> Cob(I)alamin [periplasm]. Cob(I)alamin diffusion extracellular to periplasm, no gene assigned.
- ATP [cytosol] + Cob(I)alamin [periplasm] + H2O [cytosol] -> ADP [cytosol] + Cob(I)alamin [cytosol] + H+ [cytosol] + phosphate [cytosol]. Cob(1)alamin transport via ABC system, periplasmatic (EC 3.6.3.33), no gene assigned.
- Cob(I)alamin [cytosol] -> Cob(I)alamin [periplasm]. Cobalamin secretion, periplasmatic, no gene assigned.
- Cob(II)alamin [extracellular space] <-> Cob(II)alamin [periplasm]. Cob(II)alamin diffusion extracellular to periplasm, no gene assigned.
- ATP [cytosol] + Cob(II)alamin [periplasm] + H2O [cytosol] -> ADP [cytosol] + Cob(II)alamin [cytosol] + H+ [cytosol] + phosphate [cytosol]. Cob(II)alamin transport via ABC system, periplasmatic, no gene assigned.
- ATP [cytosol] + Cadmium [cytosol] + H2O [cytosol] -> ADP [cytosol] + Cadmium [periplasm] + H+ [cytosol] + phosphate [cytosol]. cadmium transport out via ABC system, periplasmatic, no gene assigned.
- Cadmium [extracellular space] <-> Cadmium [periplasm]. Cadmium diffusion extracellular to periplasm, no gene assigned.
- L-cysteinylglycine [extracellular space] <-> L-cysteinylglycine [periplasm]. L-cysteinylglycine diffusion extracellular to periplasm, no gene assigned.
- ATP [cytosol] + L-cysteinylglycine [periplasm] + H2O [cytosol] -> ADP [cytosol] + L-cysteinylglycine [cytosol] + H+ [cytosol] + phosphate [cytosol]. L-cysteinylglycine transport via ABC system, periplasmatic, no gene assigned.
- Chloramphenicol [extracellular space] <-> Chloramphenicol [periplasm]. Chloramphenicol diffusion extracellular to periplasm, no gene assigned.
- Cholate [extracellular space] <-> Cholate [periplasm]. Cholate diffusion extracellular to periplasm, no gene assigned.
- Citrate [extracellular space] <-> Citrate [periplasm]. Citrate diffusion extracellular to periplasm, no gene assigned.
- Citrate [periplasm] + H+ [periplasm] -> Citrate [cytosol] + H+ [cytosol]. citrate transport in via proton symport, periplasmatic, no gene assigned.
- Citrate [periplasm] + Succinate [cytosol] <-> Citrate [cytosol] + Succinate [periplasm]. Citrate transport via succinate antiport, periplasmatic, no gene assigned.
- 2 H+ [periplasm] + Succinate [periplasm] -> 2 H+ [cytosol] + Succinate [cytosol]. succinate transport via proton symport (2 H), periplasmatic, no gene assigned.
- Succinate [cytosol] <-> Succinate [periplasm]. Succinate transport via diffusion, periplasmatic, no gene assigned.
- 3 H+ [periplasm] + Succinate [periplasm] -> 3 H+ [cytosol] + Succinate [cytosol]. Succintate transport via proton symport (3 H), periplasmatic, no gene assigned.
- Succinate [extracellular space] <-> Succinate [periplasm]. Succinate diffusion extracellular to periplasm, no gene assigned.
- Chloride [extracellular space] <-> Chloride [periplasm]. Chloride diffusion extracellular to periplasm, no gene assigned.
- Chloride [periplasm] <-> Chloride [cytosol]. Major Facilitator(MFS) TCDB:2.A.1.14.6, periplasmatic, no gene assigned.
- CO2 [extracellular space] <-> CO2 [periplasm]. carbon dioxide diffusion extracellular to periplasm, no gene assigned.
- CO2 [periplasm] <-> CO2 [cytosol]. CO2 Transporter via Diffusion, periplasmatic, no gene assigned.
- Co2+ [extracellular space] <-> Co2+ [periplasm]. Co2+ diffusion extracellular to periplasm, no gene assigned.
- Co2+ [cytosol] <-> Co2+ [periplasm]. cobalt transport in/out via permease (no H+), periplasmatic, no gene assigned.
- L-Carnitine [extracellular space] <-> L-Carnitine [periplasm]. L-Carnitine diffusion extracellular to periplasm, no gene assigned.
- L-Carnitine [periplasm] + gamma-butyrobetaine [cytosol] <-> L-Carnitine [cytosol] + gamma-butyrobetaine [periplasm]. Carnitine/butyrobetaine antiporter, periplasmatic, no gene assigned.
- gamma-butyrobetaine [extracellular space] <-> gamma-butyrobetaine [periplasm]. gamma-butyrobetaine diffusion extracellular to periplasm, no gene assigned.
- cytosine [extracellular space] <-> cytosine [periplasm]. cytosine diffusion extracellular to periplasm, no gene assigned.
- cytosine [periplasm] + H+ [periplasm] -> cytosine [cytosol] + H+ [cytosol]. cytosine transport in via proton symport, periplasmatic, no gene assigned.
- crotonobetaine [extracellular space] <-> crotonobetaine [periplasm]. crotonobetaine diffusion extracellular to periplasm, no gene assigned.
- crotonobetaine [cytosol] -> crotonobetaine [periplasm]. Crotonobetaine transport, periplasmatic, no gene assigned.
- Cu2+ [extracellular space] <-> Cu2+ [periplasm]. Cu2+ diffusion extracellular to periplasm, no gene assigned.
- ATP [cytosol] + Cu2+ [periplasm] + H2O [cytosol] -> ADP [cytosol] + Cu2+ [cytosol] + H+ [cytosol] + phosphate [cytosol]. Copper transport via ABC system, periplasmatic, no gene assigned.
- ATP [cytosol] + Cu2+ [cytosol] + H2O [cytosol] -> ADP [cytosol] + Cu2+ [periplasm] + H+ [cytosol] + phosphate [cytosol]. Copper export via ATPase, periplasmatic, no gene assigned.
- L-cysteine [extracellular space] <-> L-cysteine [periplasm]. L-cysteine diffusion extracellular to periplasm, no gene assigned.
- L-cysteine [periplasm] + H+ [periplasm] <-> L-cysteine [cytosol] + H+ [cytosol]. L-cysteine reversible transport via proton symport, periplasmatic, no gene assigned.
- Cytidine [extracellular space] <-> Cytidine [periplasm]. Cytidine diffusion extracellular to periplasm, no gene assigned.
- Cytidine [periplasm] + H+ [periplasm] <-> Cytidine [cytosol] + H+ [cytosol]. Cytidine Transport in via Proton Symport, Reversible, periplasmatic, no gene assigned.
- Clonazepam [extracellular space] <-> Clonazepam [periplasm]. Clonazepam diffusion extracellular to periplasm, no gene assigned.
- 2-deoxyadenosine [extracellular space] <-> 2-deoxyadenosine [periplasm]. 2-deoxyadenosine diffusion extracellular to periplasm, no gene assigned.
- 2-deoxyadenosine [periplasm] + H+ [periplasm] <-> 2-deoxyadenosine [cytosol] + H+ [cytosol]. deoxyadenosine transport in via proton symport reversible, periplasmatic, no gene assigned.
- deoxycholic acid [extracellular space] <-> deoxycholic acid [periplasm]. deoxycholic acid diffusion extracellular to periplasm, no gene assigned.
- Deoxycytidine [extracellular space] <-> Deoxycytidine [periplasm]. Deoxycytidine diffusion extracellular to periplasm, no gene assigned.
- Deoxycytidine [periplasm] + H+ [periplasm] <-> Deoxycytidine [cytosol] + H+ [cytosol]. deoxycytidine transport in via proton symport reversible, periplasmatic, no gene assigned.
- Gemcitabine [extracellular space] <-> Gemcitabine [periplasm]. Gemcitabine diffusion extracellular to periplasm, no gene assigned.
- Gemcitabine + H2O + H+ -> 2,2-Difluorodeoxyuridine + Ammonium in the periplasm. Cytidine Deaminase (Gemcitabine), periplasmatic, no gene assigned.
- 2,2-Difluorodeoxyuridine [extracellular space] <-> 2,2-Difluorodeoxyuridine [periplasm]. 2,2-Difluorodeoxyuridine diffusion extracellular to periplasm, no gene assigned.
- glycochenodeoxycholate [extracellular space] <-> glycochenodeoxycholate [periplasm]. glycochenodeoxycholate diffusion extracellular to periplasm, no gene assigned.
- Deoxyguanosine [extracellular space] <-> Deoxyguanosine [periplasm]. Deoxyguanosine diffusion extracellular to periplasm, no gene assigned.
- Deoxyguanosine [periplasm] + H+ [periplasm] -> Deoxyguanosine [cytosol] + H+ [cytosol]. deoxyguanosine transport in via proton symport, periplasmatic, no gene assigned.
- Deoxyinosine [extracellular space] <-> Deoxyinosine [periplasm]. Deoxyinosine diffusion extracellular to periplasm, no gene assigned.
- Deoxyinosine [periplasm] + H+ [periplasm] -> Deoxyinosine [cytosol] + H+ [cytosol]. deoxyinosine transport in via proton symport, periplasmatic, no gene assigned.
- Dimethyl sulfoxide [extracellular space] <-> Dimethyl sulfoxide [periplasm]. Dimethyl sulfoxide diffusion extracellular to periplasm, no gene assigned.
- Dimethyl sulfide [extracellular space] <-> Dimethyl sulfide [periplasm]. Dimethyl sulfide diffusion extracellular to periplasm, no gene assigned.
- 2-deoxy-D-ribose [extracellular space] <-> 2-deoxy-D-ribose [periplasm]. 2-deoxy-D-ribose diffusion extracellular to periplasm, no gene assigned.
- ATP [cytosol] + 2-deoxy-D-ribose [periplasm] + H2O [cytosol] -> ADP [cytosol] + 2-deoxy-D-ribose [cytosol] + H+ [cytosol] + phosphate [cytosol]. Deoxyribose transport via ABC system, periplasmatic, no gene assigned.
- Deoxyuridine [extracellular space] <-> Deoxyuridine [periplasm]. Deoxyuridine diffusion extracellular to periplasm, no gene assigned.
- Deoxyuridine [periplasm] + H+ [periplasm] -> Deoxyuridine [cytosol] + H+ [cytosol]. deoxyuridine transport in via proton symport, periplasmatic, no gene assigned.
- Ethanolamine [extracellular space] <-> Ethanolamine [periplasm]. etha[c] diffusion extracellular to periplasm, no gene assigned.
- Ethanolamine [periplasm] + H+ [periplasm] -> Ethanolamine [cytosol] + H+ [cytosol]. Ethanolamine transport in via proton symport, periplasmatic, no gene assigned.
- Ethanol [extracellular space] <-> Ethanol [periplasm]. ethanol diffusion extracellular to periplasm, no gene assigned.
- Ethanol [periplasm] + H+ [periplasm] <-> Ethanol [cytosol] + H+ [cytosol]. ethanol reversible transport via proton symport, periplasmatic, no gene assigned.
- 5-Fluorocytosine [extracellular space] <-> 5-Fluorocytosine [periplasm]. 5-Fluorocytosine diffusion extracellular to periplasm, no gene assigned.
- 5-Fluorocytosine [periplasm] <-> 5-Fluorocytosine [cytosol]. 5-fluorocytosine transport via Faciliated Diffusion, periplasmatic, no gene assigned.
- Fe2+ [extracellular space] <-> Fe2+ [periplasm]. Fe2+ diffusion extracellular to periplasm, no gene assigned.
- ATP [cytosol] + Fe2+ [periplasm] + H2O [cytosol] -> ADP [cytosol] + Fe2+ [cytosol] + H+ [cytosol] + phosphate [cytosol]. iron (II) transport via ABC system, periplasmatic, no gene assigned.
- Fe3+ [extracellular space] <-> Fe3+ [periplasm]. Fe3+ diffusion extracellular to periplasm, no gene assigned.
- ATP [cytosol] + Fe3+ [periplasm] + H2O [cytosol] -> ADP [cytosol] + Fe3+ [cytosol] + H+ [cytosol] + phosphate [cytosol]. iron (III) transport via ABC system, periplasmatic (EC 3.6.3.30), no gene assigned.
- Ferrichrome [extracellular space] <-> Ferrichrome [periplasm]. Ferrichrome diffusion extracellular to periplasm, no gene assigned.
- ATP [cytosol] + Ferrichrome [periplasm] + H2O [cytosol] -> ADP [cytosol] + Ferrichrome [cytosol] + H+ [cytosol] + phosphate [cytosol]. Ferrichrome transport via ABC module, periplasmatic (EC 3.6.3.34), no gene assigned.
- Formate [extracellular space] <-> Formate [periplasm]. Formate diffusion extracellular to periplasm, no gene assigned.
- Formate [periplasm] + H+ [periplasm] <-> Formate [cytosol] + H+ [cytosol]. formate transport in via proton symport, periplasmatic, no gene assigned.
- D-Fructose [extracellular space] <-> D-Fructose [periplasm]. D-Fructose diffusion extracellular to periplasm, no gene assigned.
- D-Fructose [periplasm] + Phosphoenolpyruvate [cytosol] -> D-Fructose 1-phosphate [cytosol] + Pyruvate [cytosol]. D-fructose transport via PEP:Pyr PTS, periplasmatic, no gene assigned.
- L-Fucose 1-phosphate [extracellular space] <-> L-Fucose 1-phosphate [periplasm]. L-Fucose 1-phosphate diffusion extracellular to periplasm, no gene assigned.
- L-Fucose 1-phosphate [periplasm] + 2 phosphate [cytosol] <-> L-Fucose 1-phosphate [cytosol] + 2 phosphate [periplasm]. Fucose 1-phosphate transport via phosphate antiport, periplasmatic, no gene assigned.
- L-fucose [extracellular space] <-> L-fucose [periplasm]. L-fucose diffusion extracellular to periplasm, no gene assigned.
- 2 L-fucose [periplasm] + H+ [periplasm] <-> 2 L-fucose [cytosol] + H+ [cytosol]. L-fucose transport via proton symport (2 per proton), periplasmatic, no gene assigned.
- Fumarate [extracellular space] <-> Fumarate [periplasm]. Fumarate diffusion extracellular to periplasm, no gene assigned.
- Fumarate [periplasm] + 2 H+ [periplasm] -> Fumarate [cytosol] + 2 H+ [cytosol]. Fumarate transport via proton symport (2 H), periplasmatic, no gene assigned.
- Fumarate [periplasm] + H+ [periplasm] <-> Fumarate [cytosol] + H+ [cytosol]. fumarate reversible transport via symport, periplasmatic, no gene assigned.
- D-Glucose 6-phosphate [extracellular space] <-> D-Glucose 6-phosphate [periplasm]. D-Glucose 6-phosphate diffusion extracellular to periplasm, no gene assigned.
- D-Glucose 6-phosphate [periplasm] + 2 phosphate [cytosol] -> D-Glucose 6-phosphate [cytosol] + 2 phosphate [periplasm]. Glucose-6-phosphate transport via phosphate antiport, periplasmatic, no gene assigned.
- D-Galactonate [extracellular space] <-> D-Galactonate [periplasm]. D-Galactonate diffusion extracellular to periplasm, no gene assigned.
- D-Galactonate [periplasm] + H+ [periplasm] <-> D-Galactonate [cytosol] + H+ [cytosol]. D-galactonate transport via proton symport, reversible, periplasmatic, no gene assigned.
- D-Galactarate [extracellular space] <-> D-Galactarate [periplasm]. D-Galactarate diffusion extracellular to periplasm, no gene assigned.
- D-Galactarate [periplasm] + H+ [periplasm] <-> D-Galactarate [cytosol] + H+ [cytosol]. galactarate transport in via proton symport, periplasmatic, no gene assigned.
- galactitol [extracellular space] <-> galactitol [periplasm]. galactitol diffusion extracellular to periplasm, no gene assigned.
- galactitol [periplasm] + Phosphoenolpyruvate [cytosol] -> Galactitol 1-phosphate [cytosol] + Pyruvate [cytosol]. Galactitol transport via PEP:Pyr PTS, periplasmatic, no gene assigned.
- D-Galacturonate [cytosol] + H+ [cytosol] <-> D-Galacturonate [periplasm] + H+ [periplasm]. galacturonate transport in via proton symport, periplasmatic, no gene assigned.
- D-Galacturonate [extracellular space] <-> D-Galacturonate [periplasm]. D-Galacturonate diffusion extracellular to periplasm, no gene assigned.
- D-Galactose [extracellular space] <-> D-Galactose [periplasm]. D-Galactose diffusion extracellular to periplasm, no gene assigned.
- ATP [cytosol] + D-Galactose [periplasm] + H2O [cytosol] -> ADP [cytosol] + D-Galactose [cytosol] + H+ [cytosol] + phosphate [cytosol]. D-galactose transport via ABC system, periplasmatic (EC 3.6.3.17), no gene assigned.
- D-Galactose [periplasm] + 2 H+ [periplasm] <-> D-Galactose [cytosol] + 2 H+ [cytosol]. D-Galactose Transport via Proton Symport, periplasmatic, no gene assigned.
- D-Glucosamine [extracellular space] <-> D-Glucosamine [periplasm]. D-Glucosamine diffusion extracellular to periplasm, no gene assigned.
- D-Glucosamine [periplasm] + Phosphoenolpyruvate [cytosol] -> D-Glucosamine 6-phosphate [cytosol] + Pyruvate [cytosol]. D-glucosamine transport via PEP:Pyr PTS, periplasmatic, no gene assigned.
- D-Glucosamine [periplasm] + H+ [periplasm] <-> D-Glucosamine [cytosol] + H+ [cytosol]. glucosamine transport (proton symport), periplasmatic, no gene assigned.
- gamma-butyrobetaine [cytosol] -> gamma-butyrobetaine [periplasm]. gamma-butyrobetaine transport, periplasmatic, no gene assigned.
- glycolaldehyde [extracellular space] <-> glycolaldehyde [periplasm]. glycolaldehyde diffusion extracellular to periplasm, no gene assigned.
- glycolaldehyde [periplasm] <-> glycolaldehyde [cytosol]. Glycoaldehydye reversible transport, periplasmatic, no gene assigned.
- glycocholate [extracellular space] <-> glycocholate [periplasm]. Glycocholate diffusion extracellular to periplasm, no gene assigned.
- D-gluconate [extracellular space] <-> D-gluconate [periplasm]. D-gluconate diffusion extracellular to periplasm, no gene assigned.
- D-gluconate [periplasm] + H+ [periplasm] <-> D-gluconate [cytosol] + H+ [cytosol]. D-gluconate transport via proton symport, reversible, periplasmatic, no gene assigned.
- D-glucarate(2-) [extracellular space] <-> D-glucarate(2-) [periplasm]. D-glucarate(2-) diffusion extracellular to periplasm, no gene assigned.
- D-glucarate(2-) [periplasm] + H+ [periplasm] <-> D-glucarate(2-) [cytosol] + H+ [cytosol]. glucarate transport in via proton symport, periplasmatic, no gene assigned.
- D-glucuronate [extracellular space] <-> D-glucuronate [periplasm]. D-glucuronate diffusion extracellular to periplasm, no gene assigned.
- D-glucuronate [periplasm] + H+ [periplasm] <-> D-glucuronate [cytosol] + H+ [cytosol]. glucuronate transport in via proton symport, periplasmatic, no gene assigned.
- D-glucose [extracellular space] <-> D-glucose [periplasm]. D-glucose diffusion extracellular to periplasm, no gene assigned.
- ATP [cytosol] + D-glucose [periplasm] + H2O [cytosol] -> ADP [cytosol] + D-glucose [cytosol] + H+ [cytosol] + phosphate [cytosol]. D-glucose transport via ABC system, periplasmatic (EC 3.6.3.17), no gene assigned.
- D-glucose [periplasm] + Phosphoenolpyruvate [cytosol] -> D-Glucose 6-phosphate [cytosol] + Pyruvate [cytosol]. D-glucose transport via PEP:Pyr PTS, periplasmatic, no gene assigned.
- D-glucose [periplasm] + H+ [periplasm] -> D-glucose [cytosol] + H+ [cytosol]. D-glucose transport in via proton symport, periplasmatic, no gene assigned.
- L-glutamine [extracellular space] <-> L-glutamine [periplasm]. L-glutamine diffusion extracellular to periplasm, no gene assigned.
- ATP [cytosol] + L-glutamine [periplasm] + H2O [cytosol] -> ADP [cytosol] + L-glutamine [cytosol] + H+ [cytosol] + phosphate [cytosol]. L-glutamine transport via ABC system, periplasmatic (EC 3.6.3.21), no gene assigned.
- L-glutamate [extracellular space] <-> L-glutamate [periplasm]. L-glutamate diffusion extracellular to periplasm, no gene assigned.
- ATP [cytosol] + L-glutamate [periplasm] + H2O [cytosol] -> ADP [cytosol] + L-glutamate [cytosol] + H+ [cytosol] + phosphate [cytosol]. L-glutamate transport via ABC system, periplasmatic (EC 3.6.3.21), no gene assigned.
- L-glutamate [periplasm] + H+ [periplasm] <-> L-glutamate [cytosol] + H+ [cytosol]. L-glutamate transport via proton symport, reversible, periplasmatic, no gene assigned.
- L-glutamate [periplasm] + Sodium [periplasm] -> L-glutamate [cytosol] + Sodium [cytosol]. Major Facilitator (Mfs) Tcdb:2.A.18.6.3, periplasmatic, no gene assigned.
- Glycyl-L-asparagine [extracellular space] <-> Glycyl-L-asparagine [periplasm]. Glycyl-L-asparagine diffusion extracellular to periplasm, no gene assigned.
- ATP [cytosol] + Glycyl-L-asparagine [periplasm] + H2O [cytosol] -> ADP [cytosol] + Glycyl-L-asparagine [cytosol] + H+ [cytosol] + phosphate [cytosol]. Glycyl-L-asparagine transport via ABC system, periplasmatic, no gene assigned.
- Glycyl-L-aspartate [extracellular space] <-> Glycyl-L-aspartate [periplasm]. Glycyl-L-aspartate diffusion extracellular to periplasm, no gene assigned.
- ATP [cytosol] + Glycyl-L-aspartate [periplasm] + H2O [cytosol] -> ADP [cytosol] + Glycyl-L-aspartate [cytosol] + H+ [cytosol] + phosphate [cytosol]. Glycyl-L-aspartate transport via ABC system, periplasmatic, no gene assigned.
- glycine betaine [extracellular space] <-> glycine betaine [periplasm]. glycine betaine diffusion extracellular to periplasm, no gene assigned.
- ATP [cytosol] + glycine betaine [periplasm] + H2O [cytosol] -> ADP [cytosol] + glycine betaine [cytosol] + H+ [cytosol] + phosphate [cytosol]. Glycine betaine transport via ABC system, periplasmatic, no gene assigned.